One subsystem of AGORA 1.03 Staphylococcus equorum subsp. equorum Mu2, a genome-scale metabolic model of Staphylococcus equorum subsp. equorum Mu2: 29 reactions and 34 genes.

- 1-Pyrroline-4-hydroxy-2-carboxylate + Water + proton <=> 2,5-Dioxopentanoate + Ammonium in the cytosol. 1-Pyrroline-4-hydroxy-2-carboxylate aminohydrolase (decyclizing), encoded by g.24945.CDS.2340.
- N(2)-acetyl-L-ornithine + Carbamoyl phosphate => N-Acetyl-L-citrulline + hydrogenphosphate in the cytosol. N-acetylornithine carbamoyltransferase, encoded by 1159488.5.peg.741.
- N(2)-acetyl-L-ornithine + 2-Oxoglutarate <=> 2-acetamido-5-oxopentanoate + L-glutamate(1-) in the cytosol. acetylornithine transaminase (EC 2.6.1.11), encoded by 1159488.5.peg.1817 or 1159488.5.peg.751.
- N(2)-acetyl-L-ornithine + L-glutamate(1-) <=> N-acetyl-L-glutamate(2-) + Ornithine in the cytosol. ornithine transacetylase (EC 2.3.1.35), encoded by 1159488.5.peg.2660 or 1159488.5.peg.618 or 1159488.5.peg.749.
- N-acetyl-L-glutamate(2-) + ATP => N-acetyl-L-gamma-glutamyl phosphate(3-) + ADP in the cytosol. acetylglutamate kinase (EC 2.7.2.8), encoded by 1159488.5.peg.748.
- Ornithine + Succinate => Water + N2-Succinyl-L-ornithine in the cytosol. putative succinylornthine synthesis (hypothetical reaction), no gene assigned.
- Carbamoyl phosphate + N2-Succinyl-L-ornithine => hydrogenphosphate + N-succinyl-L-citrulline in the cytosol. N-succinyl-L-ornithine transcarbamylase, no gene assigned.
- Water + N-succinyl-L-citrulline => L-citrulline + proton + Succinate in the cytosol. N-succinyl-L-citrulline desuccinylase (spontaneous), no gene assigned.
- Nicotinamide adenine dinucleotide phosphate - reduced + 2 N-(omega)-Hydroxyarginine + 2 O2 <=> 2 L-citrulline + 2 Water + proton + Nicotinamide adenine dinucleotide phosphate + 2 Nitric oxide in the cytosol. N-(omega)-Hydroxyarginine,NADPH:oxygen oxidoreductase (nitric-oxide-forming), encoded by g.24945.CDS.728.
- Ornithine => Ammonium + L-proline in the cytosol. ornithine cyclodeaminase (EC 4.3.1.12), encoded by 1159488.5.peg.933.
- Nicotinamide adenine dinucleotide phosphate + L-proline <=> 1-Pyrroline-5-carboxylate + 2 proton + Nicotinamide adenine dinucleotide phosphate - reduced in the cytosol. L-ProlineNADP+ 5-oxidoreductase, encoded by 1159488.5.peg.2419.
- Nicotinamide adenine dinucleotide + L-proline => 1-Pyrroline-5-carboxylate + 2 proton + Nicotinamide adenine dinucleotide - reduced in the cytosol. L-ProlineNAD+ 5-Oxidoreductase (EC 1.5.1.2, 1.5.99.8), encoded by g.24945.CDS.2649.
- Flavin adenine dinucleotide oxidized + L-proline => 1-Pyrroline-5-carboxylate + Flavin adenine dinucleotide reduced + proton in the cytosol. Proline Dehydrogenase (EC 1.5.-.-, 1.5.99.8), encoded by g.24945.CDS.2653.
- Allophanate + Water + 3 proton => 2 carbon dioxide + 2 Ammonium in the cytosol. allophanate hydrolase (EC 3.5.1.54), encoded by (g.24945.CDS.2736 or g.24945.CDS.1504) and (g.24945.CDS.2861 or g.24945.CDS.1067).
- 4-Guanidinobutanamide + Water => 4-Guanidinobutanoate + Ammonium in the cytosol. amidase (EC 3.5.1.4), encoded by g.24945.CDS.175 or g.24945.CDS.631.
- Water + 2-Phenylacetamide => Ammonium + phenylacetate in the cytosol. amidase (EC 3.5.1.11, 3.5.1.4), encoded by g.24945.CDS.175 or g.24945.CDS.631.
- Acetamide + Water => acetate + Ammonium in the cytosol. amidase (EC 3.5.1.4), encoded by g.24945.CDS.631 or g.24945.CDS.175.
- Acrylamide + Water => acrylate + Ammonium in the cytosol. amidase (EC 3.5.1.4), encoded by g.24945.CDS.631 or g.24945.CDS.175.
- L-argininium(1+) + proton => agmatinium(2+) + carbon dioxide in the cytosol. arginine decarboxylase (EC 4.1.1.19), encoded by g.24945.CDS.2862.
- 2-Oxoglutarate + erythro-4-hydroxy-L-glutamate(1-) => 4-hydroxy-2-oxoglutarate(2-) + L-glutamate(1-) in the cytosol. L-Erythro-4-Hydroxyglutamate:2-Oxoglutarate Aminotransferase (EC 2.6.1.23), encoded by g.24945.CDS.1665 or g.24945.CDS.935.
- 4-hydroxy-2-oxoglutarate(2-) <=> glyoxylate + pyruvate in the cytosol. 2-dehydro-3-deoxy-phosphogluconate aldolase (EC 4.1.3.16, 4.1.3.42), encoded by (g.24945.CDS.32 and g.24945.CDS.32) or g.24945.CDS.32.
- gamma-glutamyl-gamma-butyraldehyde + Water + Nicotinamide adenine dinucleotide phosphate <=> gamma-glutamyl-gamma aminobutyric acid + 2 proton + Nicotinamide adenine dinucleotide phosphate - reduced in the cytosol. gamma-glutamyl-gamma aminobutyric acid dehydrogenase (EC 1.2.1.-), encoded by g.24945.CDS.2576.
- gamma-glutamyl-gamma-butyraldehyde + Water + Nicotinamide adenine dinucleotide <=> gamma-glutamyl-gamma aminobutyric acid + 2 proton + Nicotinamide adenine dinucleotide - reduced in the cytosol. Gamma-glutamyl-gamma aminobutyric acid dehydrogenase, NAD, encoded by g.24945.CDS.2576.
- 5-Methylthioadenosine + Water => 5-Methylthio-D-ribose + Adenine in the cytosol. methylthioadenosine nucleosidase (EC 3.2.2.16, 3.2.2.9), encoded by g.24945.CDS.2311 and g.24945.CDS.2311.
- L-argininium(1+) + proton + Nicotinamide adenine dinucleotide phosphate - reduced + O2 => Water + Nicotinamide adenine dinucleotide phosphate + N-(omega)-Hydroxyarginine in the cytosol. Nitric Oxide Synthase (Intermediate Forming) (EC 1.14.13.39), encoded by g.24945.CDS.728.
- trans-4-hydroxy-L-proline + Flavin adenine dinucleotide oxidized <=> L-1-Pyrroline-3-hydroxy-5-carboxylate + Flavin adenine dinucleotide reduced + proton in the cytosol. Proline dehydrogenase (trans-4-Hydroxy-L-proline), encoded by g.24945.CDS.2653 or g.24945.CDS.606.
- Acetyl-CoA + Spermidine => N(1)-acetylspermidinium(2+) + Coenzyme A + proton in the cytosol. Spermidine acetyltransferase (EC 2.3.1.57), encoded by g.24945.CDS.2004.
- Acetyl-CoA + Spermidine => Coenzyme A + proton + N(8)-acetylspermidinium(2+) in the cytosol. Spermidine acetyltransferase (N8) (EC 2.3.1.57, 2.6.1.29), encoded by g.24945.CDS.2004.
- Water + 2 proton + Urea => carbon dioxide + 2 Ammonium in the cytosol. urease (EC 3.5.1.5), encoded by (g.24945.CDS.864 and g.24945.CDS.502 and g.24945.CDS.593) or (g.24945.CDS.489 and g.24945.CDS.892 and g.24945.CDS.756 and g.24945.CDS.768).

Genes: g.24945.CDS.2340, 1159488.5.peg.748, 1159488.5.peg.741, 1159488.5.peg.1817, 1159488.5.peg.751, g.24945.CDS.2736, g.24945.CDS.1504, g.24945.CDS.2861, g.24945.CDS.1067, g.24945.CDS.175, g.24945.CDS.631, g.24945.CDS.2862, g.24945.CDS.32, g.24945.CDS.1665, g.24945.CDS.935, g.24945.CDS.2576, g.24945.CDS.2311, g.24945.CDS.728, 1159488.5.peg.933, 1159488.5.peg.2660, 1159488.5.peg.618, 1159488.5.peg.749, 1159488.5.peg.2419, g.24945.CDS.2649, g.24945.CDS.2653, g.24945.CDS.606, g.24945.CDS.2004, g.24945.CDS.864, g.24945.CDS.502, g.24945.CDS.593, g.24945.CDS.489, g.24945.CDS.892, g.24945.CDS.756, g.24945.CDS.768

Subsystem: Arginine and proline metabolism